AGORA2 Enterococcus faecium VRE 13: Fatty acid synthesis
Organism: Enterococcus faecium VRE 13
101 reactions and 6 genes.

reaction | equation | compartment | EC | gene rule | PMID
3OAS2M3: 2-methylpropionyl-ACPmalonyl-[acyl-carrier-protein] C-acyltransferase (decarboxylating) | 2-methylpropionyl-ACP,isobutyryl-ACP + proton + Malonyl-[acyl-carrier protein] → 4-methyl-3-oxo-pentanoyl-ACP + acyl carrier protein + Carbon dioxide | cytosol | 2.3.1.41 | SMC_RS15915 and SMC_RS15935 | -
3OAR4M5: 4-methyl-3-oxo-pentanoyl-ACPNADP+ oxidoreductase | 4-methyl-3-oxo-pentanoyl-ACP + proton + Nicotinamide adenine dinucleotide phosphate - reduced ⇌ 4-methyl-3-hydroxy-pentanoyl-ACP + Nicotinamide adenine dinucleotide phosphate | cytosol | 1.1.1.100 | SMC_RS15920 or SMC_RS04435 | -
3OAS3M4: 3-methylbutanoyl-ACPmalonyl-[acyl-carrier-protein] C-acyltransferase (decarboxylating) | 3-methylbutanoyl-ACP,isovaleryl-ACP + proton + Malonyl-[acyl-carrier protein] → 5-methyl-3-oxo-hexanoyl-ACP + acyl carrier protein + Carbon dioxide | cytosol | 2.3.1.41 | SMC_RS15915 and SMC_RS15935 | -
3OAR5M6: 5-methyl-3-oxo-hexanoyl-ACPNADP+ oxidoreductase | 5-methyl-3-oxo-hexanoyl-ACP + proton + Nicotinamide adenine dinucleotide phosphate - reduced ⇌ 5-methyl-3-hydroxy-hexanoyl-ACP + Nicotinamide adenine dinucleotide phosphate | cytosol | 1.1.1.100 | SMC_RS04435 or SMC_RS15920 | -
3HAD5M6: 5-methyl-3-hydroxy-hexanoyl-ACP hydro-lyase | 5-methyl-3-hydroxy-hexanoyl-ACP → 5-methyl-trans-hex-2-enoyl-ACP + Water | cytosol | 4.2.1.59 | - | -
EAR5M6x: 5-methyl-trans-hex-2-enoyl-ACPNAD+ oxidoreductase (A-specific) | 5-methyl-trans-hex-2-enoyl-ACP + proton + Nicotinamide adenine dinucleotide - reduced → 5-methyl-hexanoyl-ACP + Nicotinamide adenine dinucleotide | cytosol | 1.3.1.9 | SMC_RS12450 | -
3OAS5M6: 5-methyl-hexanoyl-ACPmalonyl-[acyl-carrier-protein] C-acyltransferase (decarboxylating) | 5-methyl-hexanoyl-ACP + proton + Malonyl-[acyl-carrier protein] → 7-methyl-3-oxo-octanoyl-ACP + acyl carrier protein + Carbon dioxide | cytosol | 2.3.1.41 | SMC_RS15935 and SMC_RS15915 | -
3OAR7M8: 7-methyl-3-oxo-octanoyl-ACPNADP+ oxidoreductase | 7-methyl-3-oxo-octanoyl-ACP + proton + Nicotinamide adenine dinucleotide phosphate - reduced ⇌ 7-methyl-3-hydroxy-octanoyl-ACP + Nicotinamide adenine dinucleotide phosphate | cytosol | 1.1.1.100 | SMC_RS15920 or SMC_RS04435 | -
3HAD7M8: 7-methyl-3-hydroxy-octanoyl-ACP hydro-lyase | 7-methyl-3-hydroxy-octanoyl-ACP → 7-methyl-trans-oct-2-enoyl-ACP + Water | cytosol | 4.2.1.59 | - | -
EAR7M8x: 7-methyl-trans-oct-2-enoyl-ACPNAD+ oxidoreductase (A-specific) | 7-methyl-trans-oct-2-enoyl-ACP + proton + Nicotinamide adenine dinucleotide - reduced → 7-methyl-octanoyl-ACP + Nicotinamide adenine dinucleotide | cytosol | 1.3.1.9 | SMC_RS12450 | -
3OAS7M8: 7-methyl-octanoyl-ACPmalonyl-[acyl-carrier-protein] C-acyltransferase (decarboxylating) | 7-methyl-octanoyl-ACP + proton + Malonyl-[acyl-carrier protein] → 9-methyl-3-oxo-decanoyl-ACP + acyl carrier protein + Carbon dioxide | cytosol | 2.3.1.41 | SMC_RS15915 and SMC_RS15935 | -
3OAR9M10: 9-methyl-3-oxo-decanoyl-ACPNADP+ oxidoreductase | 9-methyl-3-oxo-decanoyl-ACP + proton + Nicotinamide adenine dinucleotide phosphate - reduced ⇌ 9-methyl-3-hydroxy-decanoyl-ACP + Nicotinamide adenine dinucleotide phosphate | cytosol | 1.1.1.100 | SMC_RS15920 or SMC_RS04435 | -
3HAD9M10: 9-methyl-3-hydroxy-decanoyl-ACP hydro-lyase | 9-methyl-3-hydroxy-decanoyl-ACP → 9-methyl-trans-dec-2-enoyl-ACP + Water | cytosol | 4.2.1.59 | - | -
EAR9M10x: 9-methyl-trans-dec-2-enoyl-ACPNAD+ oxidoreductase (A-specific) | 9-methyl-trans-dec-2-enoyl-ACP + proton + Nicotinamide adenine dinucleotide - reduced → 9-methyl-decanoyl-ACP + Nicotinamide adenine dinucleotide | cytosol | 1.3.1.9 | SMC_RS12450 | -
3OAS9M10: 9-methyl-decanoyl-ACPmalonyl-[acyl-carrier-protein] C-acyltransferase (decarboxylating) | 9-methyl-decanoyl-ACP + proton + Malonyl-[acyl-carrier protein] → 11-methyl-3-oxo-dodecanoyl-ACP + acyl carrier protein + Carbon dioxide | cytosol | 2.3.1.41 | SMC_RS15935 and SMC_RS15915 | -
3OAR11M12: 11-methyl-3-oxo-dodecanoyl-ACPNADP+ oxidoreductase | 11-methyl-3-oxo-dodecanoyl-ACP + proton + Nicotinamide adenine dinucleotide phosphate - reduced ⇌ 11-methyl-3-hydroxy-dodecanoyl-ACP + Nicotinamide adenine dinucleotide phosphate | cytosol | 1.1.1.100 | SMC_RS15920 or SMC_RS04435 | -
3HAD11M12: 11-methyl-3-hydroxy-dodecanoyl-ACP hydro-lyase | 11-methyl-3-hydroxy-dodecanoyl-ACP → 11-methyl-trans-dodec-2-enoyl-ACP + Water | cytosol | 4.2.1.59 | - | -
EAR11M12x: 11-methyl-trans-dodec-2-enoyl-ACPNAD+ oxidoreductase (A-specific) | 11-methyl-trans-dodec-2-enoyl-ACP + proton + Nicotinamide adenine dinucleotide - reduced → 11-methyl-dodecanoyl-ACP + Nicotinamide adenine dinucleotide | cytosol | 1.3.1.9 | SMC_RS12450 | -
3OAS11M12: 11-methyl-dodecanoyl-ACPmalonyl-[acyl-carrier-protein] C-acyltransferase (decarboxylating) | 11-methyl-dodecanoyl-ACP + proton + Malonyl-[acyl-carrier protein] → 13-methyl-3-oxo-tetra-decanoyl-ACP + acyl carrier protein + Carbon dioxide | cytosol | 2.3.1.41 | SMC_RS15915 and SMC_RS15935 | -
3OAR13M14: 13-methyl-3-oxo-tetra-decanoyl-ACPNADP+ oxidoreductase | 13-methyl-3-oxo-tetra-decanoyl-ACP + proton + Nicotinamide adenine dinucleotide phosphate - reduced ⇌ 13-methyl-3-hydroxy-tetra-decanoyl-ACP + Nicotinamide adenine dinucleotide phosphate | cytosol | 1.1.1.100 | SMC_RS15920 or SMC_RS04435 | -
3HAD13M14: 13-methyl-3-hydroxy-tetra-decanoyl-ACP hydro-lyase | 13-methyl-3-hydroxy-tetra-decanoyl-ACP → 13-methyl-trans-tetra-dec-2-enoyl-ACP + Water | cytosol | 4.2.1.59 | - | -
EAR13M14x: 13-methyl-trans-tetra-dec-2-enoyl-ACPNAD+ oxidoreductase (A-specific) | 13-methyl-trans-tetra-dec-2-enoyl-ACP + proton + Nicotinamide adenine dinucleotide - reduced → 13-methyl-tetra-decanoyl-ACP + Nicotinamide adenine dinucleotide | cytosol | 1.3.1.9 | SMC_RS12450 | -
3OAS13M14: 13-methyl-tetra-decanoyl-ACPmalonyl-[acyl-carrier-protein] C-acyltransferase (decarboxylating) | 13-methyl-tetra-decanoyl-ACP + proton + Malonyl-[acyl-carrier protein] → 15-methyl-3-oxo-hexa-decanoyl-ACP + acyl carrier protein + Carbon dioxide | cytosol | 2.3.1.41 | SMC_RS15935 and SMC_RS15915 | -
3OAR15M16: 15-methyl-3-oxo-hexa-decanoyl-ACPNADP+ oxidoreductase | 15-methyl-3-oxo-hexa-decanoyl-ACP + proton + Nicotinamide adenine dinucleotide phosphate - reduced ⇌ 15-methyl-3-hydroxy-hexa-decanoyl-ACP + Nicotinamide adenine dinucleotide phosphate | cytosol | 1.1.1.100 | SMC_RS04435 or SMC_RS15920 | -
3HAD15M16: 15-methyl-3-hydroxy-hexa-decanoyl-ACP hydro-lyase | 15-methyl-3-hydroxy-hexa-decanoyl-ACP → 15-methyl-trans-hexa-dec-2-enoyl-ACP + Water | cytosol | 4.2.1.59 | - | -
EAR15M16x: 15-methyl-trans-hexa-dec-2-enoyl-ACPNAD+ oxidoreductase (A-specific) | 15-methyl-trans-hexa-dec-2-enoyl-ACP + proton + Nicotinamide adenine dinucleotide - reduced → 15-methyl-hexa-decanoyl-ACP + Nicotinamide adenine dinucleotide | cytosol | 1.3.1.9 | SMC_RS12450 | -
3OAS4M3O6: 4-methyl-3-oxo-hexanoyl-ACPmalonyl-[acyl-carrier-protein] C-acyltransferase (decarboxylating) | 2-methylbutanoyl-ACP,2-methylbutyryl-ACP + proton + Malonyl-[acyl-carrier protein] → 4-methyl-3-oxo-hexanoyl-ACP + acyl carrier protein + Carbon dioxide | cytosol | 2.3.1.41 | SMC_RS15915 and SMC_RS15935 | -
3OAR4M6: 4-methyl-3-oxo-hexanoyl-ACPNADP+ oxidoreductase | 4-methyl-3-oxo-hexanoyl-ACP + proton + Nicotinamide adenine dinucleotide phosphate - reduced ⇌ 4-methyl-3-hydroxy-hexanoyl-ACP + Nicotinamide adenine dinucleotide phosphate | cytosol | 1.1.1.100 | SMC_RS04435 or SMC_RS15920 | -
3HAD4M6: 4-methyl-3-hydroxy-hexanoyl-ACP hydro-lyase | 4-methyl-3-hydroxy-hexanoyl-ACP → 4-methyl-trans-hex-2-enoyl-ACP + Water | cytosol | 4.2.1.59 | - | -
EAR4M6x: 4-methyl-trans-hex-2-enoyl-ACPNAD+ oxidoreductase (A-specific) | 4-methyl-trans-hex-2-enoyl-ACP + proton + Nicotinamide adenine dinucleotide - reduced → 4-methyl-hexanoyl-ACP + Nicotinamide adenine dinucleotide | cytosol | 1.3.1.9 | SMC_RS12450 | -
3OAS4M6: 4-methyl-hexanoyl-ACPmalonyl-[acyl-carrier-protein] C-acyltransferase (decarboxylating) | 4-methyl-hexanoyl-ACP + proton + Malonyl-[acyl-carrier protein] → 6-methyl-3-oxo-octanoyl-ACP + acyl carrier protein + Carbon dioxide | cytosol | 2.3.1.41 | SMC_RS15935 and SMC_RS15915 | -
3OAR6M8: 6-methyl-3-oxo-octanoyl-ACPNADP+ oxidoreductase | 6-methyl-3-oxo-octanoyl-ACP + proton + Nicotinamide adenine dinucleotide phosphate - reduced ⇌ 6-methyl-3-hydroxy-octanoyl-ACP + Nicotinamide adenine dinucleotide phosphate | cytosol | 1.1.1.100 | SMC_RS04435 or SMC_RS15920 | -
3HAD6M8: 6-methyl-3-hydroxy-octanoyl-ACP hydro-lyase | 6-methyl-3-hydroxy-octanoyl-ACP → 6-methyl-trans-oct-2-enoyl-ACP + Water | cytosol | 4.2.1.59 | - | -
EAR6M8x: 6-methyl-trans-oct-2-enoyl-ACPNAD+ oxidoreductase (A-specific) | 6-methyl-trans-oct-2-enoyl-ACP + proton + Nicotinamide adenine dinucleotide - reduced → 6-methyl-octanoyl-ACP + Nicotinamide adenine dinucleotide | cytosol | 1.3.1.9 | SMC_RS12450 | -
3OAS6M8: 6-methyl-octanoyl-ACPmalonyl-[acyl-carrier-protein] C-acyltransferase (decarboxylating) | 6-methyl-octanoyl-ACP + proton + Malonyl-[acyl-carrier protein] → 8-methyl-3-oxo-decanoyl-ACP + acyl carrier protein + Carbon dioxide | cytosol | 2.3.1.41 | SMC_RS15935 and SMC_RS15915 | -
3OAR8M10: 8-methyl-3-oxo-decanoyl-ACPNADP+ oxidoreductase | 8-methyl-3-oxo-decanoyl-ACP + proton + Nicotinamide adenine dinucleotide phosphate - reduced ⇌ 8-methyl-3-hydroxy-decanoyl-ACP + Nicotinamide adenine dinucleotide phosphate | cytosol | 1.1.1.100 | SMC_RS15920 or SMC_RS04435 | -
3HAD8M10: 8-methyl-3-hydroxy-decanoyl-ACP hydro-lyase | 8-methyl-3-hydroxy-decanoyl-ACP → 8-methyl-trans-dec-2-enoyl-ACP + Water | cytosol | 4.2.1.59 | - | -
EAR8M10x: 8-methyl-trans-dec-2-enoyl-ACPNAD+ oxidoreductase (A-specific) | 8-methyl-trans-dec-2-enoyl-ACP + proton + Nicotinamide adenine dinucleotide - reduced → 8-methyl-decanoyl-ACP + Nicotinamide adenine dinucleotide | cytosol | 1.3.1.9 | SMC_RS12450 | -
3OAS8M10: 8-methyl-decanoyl-ACPmalonyl-[acyl-carrier-protein] C-acyltransferase (decarboxylating) | 8-methyl-decanoyl-ACP + proton + Malonyl-[acyl-carrier protein] → 10-methyl-3-oxo-dodecanoyl-ACP + acyl carrier protein + Carbon dioxide | cytosol | 2.3.1.41 | SMC_RS15915 and SMC_RS15935 | -
3OAR10M12: 10-methyl-3-oxo-dodecanoyl-ACPNADP+ oxidoreductase | 10-methyl-3-oxo-dodecanoyl-ACP + proton + Nicotinamide adenine dinucleotide phosphate - reduced ⇌ 10-methyl-3-hydroxy-dodecanoyl-ACP + Nicotinamide adenine dinucleotide phosphate | cytosol | 1.1.1.100 | SMC_RS15920 or SMC_RS04435 | -
3HAD10M12: 10-methyl-3-hydroxy-dodecanoyl-ACP hydro-lyase | 10-methyl-3-hydroxy-dodecanoyl-ACP → 10-methyl-trans-dodec-2-enoyl-ACP + Water | cytosol | 4.2.1.59 | - | -
EAR10M12x: 10-methyl-trans-dodec-2-enoyl-ACPNAD+ oxidoreductase (A-specific) | 10-methyl-trans-dodec-2-enoyl-ACP + proton + Nicotinamide adenine dinucleotide - reduced → 10-methyl-dodecanoyl-ACP + Nicotinamide adenine dinucleotide | cytosol | 1.3.1.9 | SMC_RS12450 | -
3OAS10M12: 10-methyl-dodecanoyl-ACPmalonyl-[acyl-carrier-protein] C-acyltransferase (decarboxylating) | 10-methyl-dodecanoyl-ACP + proton + Malonyl-[acyl-carrier protein] → 12-methyl-3-oxo-tetra-decanoyl-ACP + acyl carrier protein + Carbon dioxide | cytosol | 2.3.1.41 | SMC_RS15935 and SMC_RS15915 | -
3OAR12M14: 12-methyl-3-oxo-tetra-decanoyl-ACPNADP+ oxidoreductase | 12-methyl-3-oxo-tetra-decanoyl-ACP + proton + Nicotinamide adenine dinucleotide phosphate - reduced ⇌ 12-methyl-3-hydroxy-tetra-decanoyl-ACP + Nicotinamide adenine dinucleotide phosphate | cytosol | 1.1.1.100 | SMC_RS15920 or SMC_RS04435 | -
3HAD12M14: 12-methyl-3-hydroxy-tetra-decanoyl-ACP hydro-lyase | 12-methyl-3-hydroxy-tetra-decanoyl-ACP → 12-methyl-trans-tetra-dec-2-enoyl-ACP + Water | cytosol | 4.2.1.59 | - | -
EAR12M14x: 12-methyl-trans-tetra-dec-2-enoyl-ACPNAD+ oxidoreductase (A-specific) | 12-methyl-trans-tetra-dec-2-enoyl-ACP + proton + Nicotinamide adenine dinucleotide - reduced → 12-methyl-tetra-decanoyl-ACP + Nicotinamide adenine dinucleotide | cytosol | 1.3.1.9 | SMC_RS12450 | -
3OAS12M14: 12-methyl-tetra-decanoyl-ACPmalonyl-[acyl-carrier-protein] C-acyltransferase (decarboxylating) | 12-methyl-tetra-decanoyl-ACP + proton + Malonyl-[acyl-carrier protein] → 14-methyl-3-oxo-hexa-decanoyl-ACP + acyl carrier protein + Carbon dioxide | cytosol | 2.3.1.41 | SMC_RS15935 and SMC_RS15915 | -
3OAR14M16: 14-methyl-3-oxo-hexa-decanoyl-ACPNADP+ oxidoreductase | 14-methyl-3-oxo-hexa-decanoyl-ACP + proton + Nicotinamide adenine dinucleotide phosphate - reduced ⇌ 14-methyl-3-hydroxy-hexa-decanoyl-ACP + Nicotinamide adenine dinucleotide phosphate | cytosol | 1.1.1.100 | SMC_RS15920 or SMC_RS04435 | -
3HAD14M16: 14-methyl-3-hydroxy-hexa-decanoyl-ACP hydro-lyase | 14-methyl-3-hydroxy-hexa-decanoyl-ACP → 14-methyl-trans-hexa-dec-2-enoyl-ACP + Water | cytosol | 4.2.1.59 | - | -
EAR14M16x: 14-methyl-trans-hexa-dec-2-enoyl-ACPNAD+ oxidoreductase (A-specific) | 14-methyl-trans-hexa-dec-2-enoyl-ACP + proton + Nicotinamide adenine dinucleotide - reduced → 14-methyl-hexa-decanoyl-ACP + Nicotinamide adenine dinucleotide | cytosol | 1.3.1.9 | SMC_RS12450 | -
EAR100x: enoyl-[acyl-carrier-protein] reductase (NADH) (n-C10:0) | proton + Nicotinamide adenine dinucleotide - reduced + trans-Dec-2-enoyl-[acyl-carrier protein] → Decanoyl-ACP (n-C10:0ACP) + Nicotinamide adenine dinucleotide | cytosol | 1.3.1.9 | SMC_RS12450 | -
3OAS120: 3-oxoacyl-[acyl-carrier-protein] synthase (n-C12:0) | Decanoyl-ACP (n-C10:0ACP) + proton + Malonyl-[acyl-carrier protein] → 3-Oxododecanoyl-[acyl-carrier protein] + acyl carrier protein + Carbon dioxide | cytosol | 2.3.1.41 | SMC_RS15915 and SMC_RS15935 | -
3OAR120: 3-oxoacyl-[acyl-carrier-protein] reductase (n-C12:0) | 3-Oxododecanoyl-[acyl-carrier protein] + proton + Nicotinamide adenine dinucleotide phosphate - reduced ⇌ (R)-3-Hydroxydodecanoyl-[acyl-carrier protein] + Nicotinamide adenine dinucleotide phosphate | cytosol | 1.1.1.100 | SMC_RS04435 or SMC_RS15920 | -
EAR10M11x: 10-methyl-trans-undec-2-enoyl-ACPNAD+ oxidoreductase (A-specific) | 10-methyl-trans-undec-2-enoyl-ACP + proton + Nicotinamide adenine dinucleotide - reduced → 10-methyl-undecanoyl-ACP + Nicotinamide adenine dinucleotide | cytosol | 1.3.1.9 | SMC_RS12450 | -
3OAS10M11: 10-methyl-undecanoyl-ACPmalonyl-[acyl-carrier-protein] C-acyltransferase (decarboxylating) | 10-methyl-undecanoyl-ACP + proton + Malonyl-[acyl-carrier protein] → 12-methyl-3-oxo-tridecanoyl-ACP + acyl carrier protein + Carbon dioxide | cytosol | 2.3.1.41 | SMC_RS15935 and SMC_RS15915 | -
3OAR12M13: 12-methyl-3-oxo-tridecanoyl-ACPNADP+ oxidoreductase | 12-methyl-3-oxo-tridecanoyl-ACP + proton + Nicotinamide adenine dinucleotide phosphate - reduced ⇌ 12-methyl-3-hydroxy-tridecanoyl-ACP + Nicotinamide adenine dinucleotide phosphate | cytosol | 1.1.1.100 | SMC_RS04435 or SMC_RS15920 | -
EAR120x: enoyl-[acyl-carrier-protein] reductase (NADH) (n-C12:0) | proton + Nicotinamide adenine dinucleotide - reduced + trans-Dodec-2-enoyl-[acyl-carrier protein] → Dodecanoyl-ACP (n-C12:0ACP) + Nicotinamide adenine dinucleotide | cytosol | 1.3.1.9 | SMC_RS12450 | -
3OAS140: 3-oxoacyl-[acyl-carrier-protein] synthase (n-C14:0) | Dodecanoyl-ACP (n-C12:0ACP) + proton + Malonyl-[acyl-carrier protein] → 3-Oxotetradecanoyl-[acyl-carrier protein] + acyl carrier protein + Carbon dioxide | cytosol | 2.3.1.41 | SMC_RS15935 and SMC_RS15915 | -
3OAR140: 3-oxoacyl-[acyl-carrier-protein] reductase (n-C14:0) | 3-Oxotetradecanoyl-[acyl-carrier protein] + proton + Nicotinamide adenine dinucleotide phosphate - reduced ⇌ (R)-3-Hydroxytetradecanoyl-[acyl-carrier protein] + Nicotinamide adenine dinucleotide phosphate | cytosol | 1.1.1.100 | SMC_RS04435 or SMC_RS15920 | -
EAR12M13x: 12-methyl-trans-tridec-2-enoyl-ACPNAD+ oxidoreductase (A-specific) | 12-methyl-trans-tridec-2-enoyl-ACP + proton + Nicotinamide adenine dinucleotide - reduced → 12-methyl-tridecanoyl-ACP + Nicotinamide adenine dinucleotide | cytosol | 1.3.1.9 | SMC_RS12450 | -
3OAS12M13: 12-methyl-tridecanoyl-ACPmalonyl-[acyl-carrier-protein] C-acyltransferase (decarboxylating) | 12-methyl-tridecanoyl-ACP + proton + Malonyl-[acyl-carrier protein] → 14-methyl-3-oxo-pentadecanoyl-ACP + acyl carrier protein + Carbon dioxide | cytosol | 2.3.1.41 | SMC_RS15915 and SMC_RS15935 | -
3OAR14M15: 14-methyl-3-oxo-pentadecanoyl-ACPNADP+ oxidoreductase | 14-methyl-3-oxo-pentadecanoyl-ACP + proton + Nicotinamide adenine dinucleotide phosphate - reduced ⇌ 14-methyl-3-hydroxy-pentadecanoyl-ACP + Nicotinamide adenine dinucleotide phosphate | cytosol | 1.1.1.100 | SMC_RS15920 or SMC_RS04435 | -
EAR140x: enoyl-[acyl-carrier-protein] reductase (NADH) (n-C14:0) | proton + Nicotinamide adenine dinucleotide - reduced + trans-Tetradec-2-enoyl-[acyl-carrier protein] → Myristoyl-ACP (n-C14:0ACP) + Nicotinamide adenine dinucleotide | cytosol | 1.3.1.9 | SMC_RS12450 | -
3OAS160: 3-oxoacyl-[acyl-carrier-protein] synthase (n-C16:0) | proton + Malonyl-[acyl-carrier protein] + Myristoyl-ACP (n-C14:0ACP) → 3-Oxohexadecanoyl-[acyl-carrier protein] + acyl carrier protein + Carbon dioxide | cytosol | 2.3.1.41 | SMC_RS15935 and SMC_RS15915 | -
3OAR160: 3-oxoacyl-[acyl-carrier-protein] reductase (n-C16:0) | 3-Oxohexadecanoyl-[acyl-carrier protein] + proton + Nicotinamide adenine dinucleotide phosphate - reduced ⇌ R-3-hydroxypalmitoyl-[acyl-carrier protein] + Nicotinamide adenine dinucleotide phosphate | cytosol | 1.1.1.100 | SMC_RS15920 or SMC_RS04435 | -
EAR14M15x: 14-methyl-trans-pentadec-2-enoyl-ACPNAD+ oxidoreductase (A-specific) | 14-methyl-trans-pentadec-2-enoyl-ACP + proton + Nicotinamide adenine dinucleotide - reduced → 14-methyl-pentadecanoyl-ACP + Nicotinamide adenine dinucleotide | cytosol | 1.3.1.9 | SMC_RS12450 | -
EAR160x: enoyl-[acyl-carrier-protein] reductase (NADH) (n-C16:0) | proton + Nicotinamide adenine dinucleotide - reduced + trans-Hexadec-2-enoyl-[acyl-carrier protein] → Nicotinamide adenine dinucleotide + Palmitoyl-ACP (n-C16:0ACP) | cytosol | 1.3.1.9 | SMC_RS12450 | -
3OAS180: 3-oxoacyl-[acyl-carrier-protein] synthase (n-C18:0) | proton + Malonyl-[acyl-carrier protein] + Palmitoyl-ACP (n-C16:0ACP) → 3-Oxooctadecanoyl-[acyl-carrier protein] + acyl carrier protein + Carbon dioxide | cytosol | 2.3.1.41 | SMC_RS15915 and SMC_RS15935 | -
3OAR180: 3-oxoacyl-[acyl-carrier-protein] reductase (n-C18:0) | 3-Oxooctadecanoyl-[acyl-carrier protein] + proton + Nicotinamide adenine dinucleotide phosphate - reduced ⇌ (R)-3-Hydroxyoctadecanoyl-[acyl-carrier protein] + Nicotinamide adenine dinucleotide phosphate | cytosol | 1.1.1.100 | SMC_RS04435 or SMC_RS15920 | -
EAR180x: enoyl-[acyl-carrier-protein] reductase (NADH) (n-C18:0) | proton + Nicotinamide adenine dinucleotide - reduced + trans-octadec-2-enoyl-[acyl-carrier protein] → Nicotinamide adenine dinucleotide + Octadecanoyl-ACP (n-C18:0ACP) | cytosol | 1.3.1.9 | SMC_RS12450 | -
EAR40x: enoyl-[acyl-carrier-protein] reductase (NADH) (n-C4:0) | But-2-enoyl-[acyl-carrier protein] + proton + Nicotinamide adenine dinucleotide - reduced → Butyryl-ACP (n-C4:0ACP) + Nicotinamide adenine dinucleotide | cytosol | 1.3.1.9 | SMC_RS12450 | -
3OAS60: 3-oxoacyl-[acyl-carrier-protein] synthase (n-C6:0) | Butyryl-ACP (n-C4:0ACP) + proton + Malonyl-[acyl-carrier protein] → 3-Oxohexanoyl-[acyl-carrier protein] + acyl carrier protein + Carbon dioxide | cytosol | 2.3.1.41 | SMC_RS15935 and SMC_RS15915 | -
3OAR60: 3-oxoacyl-[acyl-carrier-protein] reductase (n-C6:0) | 3-Oxohexanoyl-[acyl-carrier protein] + proton + Nicotinamide adenine dinucleotide phosphate - reduced ⇌ (R)-3-Hydroxyhexanoyl-[acyl-carrier protein] + Nicotinamide adenine dinucleotide phosphate | cytosol | 1.1.1.100 | SMC_RS15920 or SMC_RS04435 | -
EAR4M5x: 4-methyl-trans-pent-2-enoyl-ACPNAD+ oxidoreductase (A-specific) | 4-methyl-trans-pent-2-enoyl-ACP + proton + Nicotinamide adenine dinucleotide - reduced → 4-methyl-pentanoyl-ACP + Nicotinamide adenine dinucleotide | cytosol | 1.3.1.9 | SMC_RS12450 | -
3OAS4M5: 4-methyl-pentanoyl-ACPmalonyl-[acyl-carrier-protein] C-acyltransferase (decarboxylating) | 4-methyl-pentanoyl-ACP + proton + Malonyl-[acyl-carrier protein] → 6-methyl-3-oxo-heptanoyl-ACP + acyl carrier protein + Carbon dioxide | cytosol | 2.3.1.41 | SMC_RS15935 and SMC_RS15915 | -
3OAR6M7: 6-methyl-3-oxo-heptanoyl-ACPNADP+ oxidoreductase | 6-methyl-3-oxo-heptanoyl-ACP + proton + Nicotinamide adenine dinucleotide phosphate - reduced ⇌ 6-methyl-3-hydroxy-heptanoyl-ACP + Nicotinamide adenine dinucleotide phosphate | cytosol | 1.1.1.100 | SMC_RS04435 or SMC_RS15920 | -
EAR60x: enoyl-[acyl-carrier-protein] reductase (NADH) (n-C6:0) | proton + Nicotinamide adenine dinucleotide - reduced + trans-Hex-2-enoyl-[acyl-carrier protein] → Hexanoyl-ACP (n-C6:0ACP) + Nicotinamide adenine dinucleotide | cytosol | 1.3.1.9 | SMC_RS12450 | -
3OAS80: 3-oxoacyl-[acyl-carrier-protein] synthase (n-C8:0) | proton + Hexanoyl-ACP (n-C6:0ACP) + Malonyl-[acyl-carrier protein] → 3-Oxooctanoyl-[acyl-carrier protein] + acyl carrier protein + Carbon dioxide | cytosol | 2.3.1.41 | SMC_RS15935 and SMC_RS15915 | -
3OAR80: 3-oxoacyl-[acyl-carrier-protein] reductase (n-C8:0) | 3-Oxooctanoyl-[acyl-carrier protein] + proton + Nicotinamide adenine dinucleotide phosphate - reduced ⇌ (R)-3-Hydroxyoctanoyl-[acyl-carrier protein] + Nicotinamide adenine dinucleotide phosphate | cytosol | 1.1.1.100 | SMC_RS15920 or SMC_RS04435 | -
EAR6M7x: 6-methyl-trans-hept-2-enoyl-ACPNAD+ oxidoreductase (A-specific) | 6-methyl-trans-hept-2-enoyl-ACP + proton + Nicotinamide adenine dinucleotide - reduced → 6-methyl-heptanoyl-ACP + Nicotinamide adenine dinucleotide | cytosol | 1.3.1.9 | SMC_RS12450 | -
3OAS6M7: 6-methyl-heptanoyl-ACPmalonyl-[acyl-carrier-protein] C-acyltransferase (decarboxylating) | 6-methyl-heptanoyl-ACP + proton + Malonyl-[acyl-carrier protein] → 8-methyl-3-oxo-nonanoyl-ACP + acyl carrier protein + Carbon dioxide | cytosol | 2.3.1.41 | SMC_RS15915 and SMC_RS15935 | -
3OAR8M9: 8-methyl-3-oxo-nonanoyl-ACPNADP+ oxidoreductase | 8-methyl-3-oxo-nonanoyl-ACP + proton + Nicotinamide adenine dinucleotide phosphate - reduced ⇌ 8-methyl-3-hydroxy-nonanoyl-ACP + Nicotinamide adenine dinucleotide phosphate | cytosol | 1.1.1.100 | SMC_RS15920 or SMC_RS04435 | -
EAR80x: enoyl-[acyl-carrier-protein] reductase (NADH) (n-C8:0) | proton + Nicotinamide adenine dinucleotide - reduced + trans-Oct-2-enoyl-[acyl-carrier protein] → Nicotinamide adenine dinucleotide + Octanoyl-ACP (n-C8:0ACP) | cytosol | 1.3.1.9 | SMC_RS12450 | -
3OAS100: 3-oxoacyl-[acyl-carrier-protein] synthase (n-C10:0) | proton + Malonyl-[acyl-carrier protein] + Octanoyl-ACP (n-C8:0ACP) → 3-Oxodecanoyl-[acyl-carrier protein] + acyl carrier protein + Carbon dioxide | cytosol | 2.3.1.41 | SMC_RS15935 and SMC_RS15915 | -
3OAR100: 3-oxoacyl-[acyl-carrier-protein] reductase (n-C10:0) | 3-Oxodecanoyl-[acyl-carrier protein] + proton + Nicotinamide adenine dinucleotide phosphate - reduced ⇌ (R)-3-Hydroxydecanoyl-[acyl-carrier protein] + Nicotinamide adenine dinucleotide phosphate | cytosol | 1.1.1.100 | SMC_RS04435 or SMC_RS15920 | -
EAR8M9x: 8-methyl-trans-non-2-enoyl-ACPNAD+ oxidoreductase (A-specific) | 8-methyl-trans-non-2-enoyl-ACP + proton + Nicotinamide adenine dinucleotide - reduced → 8-methyl-nonanoyl-ACP + Nicotinamide adenine dinucleotide | cytosol | 1.3.1.9 | SMC_RS12450 | -
3OAS8M9: 8-methyl-nonanoyl-ACPmalonyl-[acyl-carrier-protein] C-acyltransferase (decarboxylating) | 8-methyl-nonanoyl-ACP + proton + Malonyl-[acyl-carrier protein] → 10-methyl-3-oxo-undecanoyl-ACP + acyl carrier protein + Carbon dioxide | cytosol | 2.3.1.41 | SMC_RS15915 and SMC_RS15935 | -
3OAR10M11: 10-methyl-3-oxo-undecanoyl-ACPNADP+ oxidoreductase | 10-methyl-3-oxo-undecanoyl-ACP + proton + Nicotinamide adenine dinucleotide phosphate - reduced ⇌ 10-methyl-3-hydroxy-undecanoyl-ACP + Nicotinamide adenine dinucleotide phosphate | cytosol | 1.1.1.100 | SMC_RS15920 or SMC_RS04435 | -
FACOAL140i: Fatty-Acid- Coenzyme A Ligase (Tetradecanoate) | ATP + Coenzyme A + tetradecanoate (n-C14:0) → AMP + Diphosphate + Tetradecanoyl-CoA (n-C14:0CoA) | cytosol | 6.2.1.3 | SMC_RS11935 | -
FACOAL160i: C160 Fatty Acid Activation | ATP + Coenzyme A + Hexadecanoate (n-C16:0) → AMP + Palmitoyl-CoA (n-C16:0CoA) + Diphosphate | cytosol | 6.2.1.3 | SMC_RS11935 | -
FACOAL161: Fatty-Acid- Coenzyme A Ligase (Hexadecenoate) | ATP + Coenzyme A + Hexadecenoate (n-C16:1) ⇌ AMP + Hexadecenoyl-CoA (n-C16:1CoA) + Diphosphate | cytosol | - | SMC_RS11935 | -
FACOAL180i: C180 Fatty Acid Activation | ATP + Coenzyme A + octadecanoate (n-C18:0) → AMP + Diphosphate + Stearoyl-CoA (n-C18:0CoA) | cytosol | 6.2.1.3 | SMC_RS11935 | -
FACOAL181i: C181 Fatty Acid Activation | ATP + Coenzyme A + octadecenoate (n-C18:1) → AMP + Octadecenoyl-CoA (n-C18:1CoA) + Diphosphate | cytosol | 6.2.1.3 | SMC_RS11935 | -
FACOALAI15: fatty-acid--CoA ligase (ANTEISO15) | ATP + Coenzyme A + Fatty acid (Anteiso-C15:0) ⇌ fa4coa,Anteiso-C15:0 CoA Anteisopentadecanoyl-CoA + AMP + Diphosphate | cytosol | 6.2.1.3 | SMC_RS11935 | -
FACOALAI17: fatty-acid--CoA ligase (ANTEISO17) | ATP + Coenzyme A + Fatty acid (Anteiso-C17:0) ⇌ fa12coa,Anteiso-C17:0 CoA Anteisoheptadecanoyl-CoA + AMP + Diphosphate | cytosol | 6.2.1.3 | SMC_RS11935 | -
FACOALI14: fatty-acid--CoA ligase (ISO14) | ATP + Coenzyme A + Fatty acid (Iso-C14:0) ⇌ AMP + fa1coa,Iso-C14:0 CoA Isotetradecanoyl-CoA + Diphosphate | cytosol | 6.2.1.3 | SMC_RS11935 | -
FACOALI15: fatty-acid--CoA ligase (ISO15) | ATP + Coenzyme A + Fatty acid (Iso-C15:0) ⇌ AMP + fa3coa,Iso-C15:0 CoA Isopentadecanoyl-CoA + Diphosphate | cytosol | 6.2.1.3 | SMC_RS11935 | -
FACOALI16: fatty-acid--CoA ligase (ISO16) | ATP + Coenzyme A + Fatty acid (iso-C16:0) ⇌ AMP + fa6coa,Iso-C16:0 CoA Isohexadecanoyl-CoA + Diphosphate | cytosol | 6.2.1.3 | SMC_RS11935 | -
FACOALI17: fatty-acid--CoA ligase (ISO17) | ATP + Coenzyme A + Fatty acid (Iso-C17:0) ⇌ AMP + fa11coa, Iso-C17:0 CoA Isoheptadecanoyl-CoA + Diphosphate | cytosol | 6.2.1.3 | SMC_RS11935 | -
KAS14: beta-ketoacyl-ACP synthase | Acetyl-ACP + proton + Malonyl-[acyl-carrier protein] → acyl carrier protein + Acetoacetyl-ACP + Carbon dioxide | cytosol | 2.3.1.41 | SMC_RS15915 and SMC_RS15935 | -
3OAR40: 3-oxoacyl-[acyl-carrier-protein] reductase (n-C4:0) | Acetoacetyl-ACP + proton + Nicotinamide adenine dinucleotide phosphate - reduced ⇌ (3R)-3-Hydroxyacyl-[acyl-carrier protein] + Nicotinamide adenine dinucleotide phosphate | cytosol | 1.1.1.100 | SMC_RS04435 or SMC_RS15920 | -

Genes: SMC_RS04435, SMC_RS15920, SMC_RS15935, SMC_RS15915, SMC_RS12450, SMC_RS11935